One subsystem of filtered-Reactions.tbl (DriesClose/Validation-PaRMMoSaHN), a genome-scale metabolic model of an organism or community that the file does not name: 5 reactions and 2 genes.

1. Cytidine aminohydrolase, EC 3.5.4.5, 3.5.4.14
   H2O + H+ + Cytidine -> NH3 + Uridine  (cytosol)
   Genes: KDHFCO_05575

2. Uridine ribohydrolase, EC 3.2.2.3
   H2O + Uridine <-> Uracil + D-Ribose  (cytosol)
   Genes: KDHFCO_08170

3. Uridine ribohydrolase, EC 3.2.2.3
   H2O + Uridine <-> Uracil + beta-D-Ribofuranose  (cytosol)
   Genes: KDHFCO_08170

4. Deoxycytidine aminohydrolase, EC 3.5.4.5, 3.5.4.14
   H2O + H+ + Deoxycytidine -> NH3 + Deoxyuridine  (cytosol)
   Genes: KDHFCO_05575

5. 5'-deoxy-5-fluorocytidine aminohydrolase, EC 3.5.4.5, 3.5.4.14
   H2O + H+ + 5'-Deoxy-5-fluorocytidine -> NH3 + Doxifluridine  (cytosol)
   Genes: KDHFCO_05575

Subsystem: pyrimidine ribonucleosides salvage II